Citric acid cycle in Rhodococcus erythropolis PR4
Subsystem of AGORA2 Rhodococcus erythropolis PR4, a genome-scale metabolic model of Rhodococcus erythropolis PR4, version 2.01. It holds 21 reactions and 29 genes.

1. aconitase (half-reaction A, Citrate hydro-lyase), EC 4.2.1.3
   Citrate <=> cis-Aconitate + Water  (cytosol)
   Genes: g.461.peg.2109 and g.461.peg.2109

2. aconitase (half-reaction B, Isocitrate hydro-lyase), EC 4.2.1.3
   cis-Aconitate + Water <=> Isocitrate  (cytosol)
   Genes: g.461.peg.2109 and g.461.peg.2109

3. Isocitrate Dehydrogenase (NADP), EC 1.1.1.42
   Isocitrate + Nicotinamide adenine dinucleotide phosphate => 2-Oxoglutarate + Carbon dioxide + Nicotinamide adenine dinucleotide phosphate - reduced  (cytosol)
   Genes: 234621.6.2505_7.peg

4. 2-oxoglutarate dehydrogenase, EC 1.2.4.2
   2-Oxoglutarate + proton + Thiamine diphosphate => 3-Carboxy-1-hydroxypropyl-ThPP + Carbon dioxide  (cytosol)
   Genes: 234621.6.4660_11.peg

5. 3-Carboxy-1-hydroxypropyl-ThPP:lipoamide, EC 1.2.4.2
   3-Carboxy-1-hydroxypropyl-ThPP + lipoamide <=> S-Succinyldihydrolipoamide + Thiamine diphosphate  (cytosol)
   Genes: 234621.6.4660_11.peg

6. Isocitrate lyase, EC 4.1.3.1
   Isocitrate => glyoxylate + Succinate  (cytosol)
   Genes: 234621.6.2059_41.peg

7. succinate dehydrogenase
   Flavin adenine dinucleotide oxidized + Succinate => Flavin adenine dinucleotide reduced + Fumarate  (cytosol)
   Genes: g.461.peg.1780 or g.461.peg.1628 or ((g.461.peg.5032 or g.461.peg.1121) and (g.461.peg.3657 or g.461.peg.1219 or g.461.peg.5202) and unknown gene) or g.461.peg.80

8. fumarate reductase, EC 1.3.99.1
   Fumarate + Ubiquinol-8 => Ubiquinone-8 + Succinate  (cytosol)

9. succinate dehydrogenase (irreversible), EC 1.3.5.2
   Ubiquinone-8 + Succinate => Fumarate + Ubiquinol-8  (cytosol)
   Genes: 234621.6.2544_33.peg or 234621.6.2545_29.peg or 234621.6.4563_27.peg or 234621.6.6101_30.peg or 234621.6.6102_27.peg or 234621.6.6103_28.peg

10. Fumarase, EC 4.2.1.2
   Fumarate + Water <=> L-malate  (cytosol)
   Genes: 234621.6.4753_34.peg or 234621.6.4781_36.peg

11. (S)-Malate:FAD oxidoreductase, irreversible
   Flavin adenine dinucleotide oxidized + L-malate => Flavin adenine dinucleotide reduced + Oxaloacetate  (cytosol)
   Genes: g.461.peg.2634

12. Malate Dehydrogenase, EC 1.1.1.299, 1.1.1.37
   L-malate + Nicotinamide adenine dinucleotide <=> proton + Nicotinamide adenine dinucleotide - reduced + Oxaloacetate  (cytosol)
   Genes: 234621.6.3437_38.peg

13. ITP oxaloacetate carboxy lyase adding ITP phosphoenolpyruvate forming, irreversible
   ITP(3-) + Oxaloacetate => Carbon dioxide + IDP(3-) + Phosphoenolpyruvate  (cytosol)
   Genes: g.461.peg.2188

14. Oxaloacetate synthase, reversible, EC 2.3.3.1, 2.3.3.3, 4.1.3.7
   Citrate + Coenzyme A + proton <=> Acetyl-CoA + Water + Oxaloacetate  (cytosol)
   Genes: 234621.6.5163.peg or 234621.6.5167.peg

15. Malate dehydrogenase (ubiquinone 8 as acceptor), EC 1.1.5.4
   L-malate + Ubiquinone-8 => Oxaloacetate + Ubiquinol-8  (cytosol)
   Genes: 234621.6.3092_40.peg

16. Malate dehydrogenase (menaquinone 8 as acceptor), EC 1.1.5.4
   L-malate + Menaquinone 8 => Menaquinol 8 + Oxaloacetate  (cytosol)
   Genes: 234621.6.3092_40.peg

17. succinate dehydrogenase (irreversible) (menaquinone8)
   Menaquinone 8 + Succinate => Fumarate + Menaquinol 8  (cytosol)
   Genes: 234621.6.2544_33.peg or 234621.6.2545_29.peg or 234621.6.4563_27.peg or 234621.6.6101_30.peg or 234621.6.6102_27.peg or 234621.6.6103_28.peg

18. succinyl-CoA synthetase (ADP-forming), EC 6.2.1.5
   ATP + Coenzyme A + Succinate <=> ADP + hydrogenphosphate + Succinyl-CoA  (cytosol)
   Genes: 234621.6.4977_20.peg or 234621.6.4978_21.peg

19. succinyl-CoA:enzyme N6-(dihydrolipoyl)lysine S-succinyltransferase, irreversible
   dihydrolipoamide + Succinyl-CoA => S-Succinyldihydrolipoamide + Coenzyme A  (cytosol)
   Genes: 234621.6.4660_11.peg

20. Citrate Lyase, EC 4.1.3.6
   Citrate => Acetate + Oxaloacetate  (cytosol)
   Genes: g.461.peg.2022

21. succinate dehyrdogenase, EC 1.3.99.1
   Flavin adenine dinucleotide reduced + Ubiquinone-8 <=> Flavin adenine dinucleotide oxidized + Ubiquinol-8  (cytosol)
   Genes: ((g.461.peg.3657 or g.461.peg.5202 or g.461.peg.1219) and (g.461.peg.1121 or g.461.peg.5032)) or g.461.peg.1780 or g.461.peg.1628

Genes: 234621.6.4660_11.peg, g.461.peg.2109, g.461.peg.2022, 234621.6.4753_34.peg, 234621.6.4781_36.peg, 234621.6.2505_7.peg, 234621.6.2059_41.peg, g.461.peg.2634, 234621.6.3437_38.peg, 234621.6.3092_40.peg, g.461.peg.2188, 234621.6.5163.peg, 234621.6.5167.peg, g.461.peg.1780, g.461.peg.1628, g.461.peg.5032, g.461.peg.1121, g.461.peg.3657, g.461.peg.1219, g.461.peg.5202, g.461.peg.80, 234621.6.2544_33.peg, 234621.6.2545_29.peg, 234621.6.4563_27.peg, 234621.6.6101_30.peg, 234621.6.6102_27.peg, 234621.6.6103_28.peg, 234621.6.4977_20.peg, 234621.6.4978_21.peg